bin58.mdl (vicru93/Community-scale-metabolic-modelling-in-AD), a genome-scale metabolic model of an organism or community that the file does not name: subsystems with one or two reactions
The model file names no subsystems; reactions are grouped by the subsystem or pathway that their identifiers have in BiGG, VMH, KEGG or MetaCyc, so a group may be only a fragment of its pathway.

Pentose and glucuronate interconversions
1. UTP:alpha-D-glucose-1-phosphate uridylyltransferase (rxn00213_c0), EC 2.7.7.9
   UTP + Glucose-1-phosphate => PPi + UDP-glucose  (cytosol)
   Genes: bin58.fa_assembly.RAST.CDS.842_mRNA and bin58.fa_assembly.RAST.CDS.842
2. UDP-glucose:NAD+ 6-oxidoreductase (rxn00211_c0), EC 1.1.1.22
   H2O + 2 NAD + UDP-glucose <=> 2 NADH + 3 H+ + UDPglucuronate  (cytosol)
   Genes: bin58.fa_assembly.RAST.CDS.560 or (bin58.fa_assembly.RAST.CDS.841 and bin58.fa_assembly.RAST.CDS.841_mRNA)

Cysteine Metabolism
1. O3-acetyl-L-serine:thiosulfate 2-amino-2-carboxyethyltransferase (reducing, L-cysteine-forming) (rxn05733_c0), EC 2.5.1.49, 2.5.1.47
   H2S2O3 + O-Acetyl-L-serine + trdrd => Acetate + H+ + Sulfite + L-Cysteine + trdox  (cytosol)
   Genes: bin58.fa_assembly.RAST.CDS.135_mRNA and bin58.fa_assembly.RAST.CDS.135

Inositol phosphate metabolism
1. 1D-myo-Inositol 1-phosphate phosphohydrolase (rxn00881_c0), EC 3.1.3.25
   H2O + Inositol 1-phosphate => Phosphate + L-Inositol  (cytosol)
   Genes: bin58.fa_assembly.RAST.CDS.1034
2. 1D-myo-Inositol 4-phosphate phosphohydrolase (rxn00882_c0), EC 3.1.3.25
   H2O + Inositol 4-phosphate => Phosphate + L-Inositol  (cytosol)
   Genes: bin58.fa_assembly.RAST.CDS.1034

Fatty Acid Degradation
1. Acetyl-CoA:acetyl-CoA C-acetyltransferase (rxn00178_c0), EC 2.3.1.9
   2 Acetyl-CoA <=> CoA + Acetoacetyl-CoA  (cytosol)
   Genes: bin58.fa_assembly.RAST.CDS.43 or bin58.fa_assembly.RAST.CDS.43

Transport, Nuclear
1. Ammonia transport via diffusion (rxn05466_c0)
   NH3 [extracellular space] <=> NH3 [cytosol]
   Genes: bin58.fa_assembly.RAST.CDS.78_mRNA and bin58.fa_assembly.RAST.CDS.78
2. CO2 transporter via diffusion (rxn05467_c0)
   CO2 [extracellular space] <=> CO2 [cytosol]

mixed acid fermentation
1. Formate-hydrogen lyase (rxn08518_c0)
   Formate + H+ => CO2 + H2  (cytosol)
   Genes: bin58.fa_assembly.RAST.CDS.621

L-lysine biosynthesis I
1. L-Aspartate-4-semialdehyde hydro-lyase (adding pyruvate and cyclizing) (rxn01644_c0), EC 4.2.1.52
   Pyruvate + L-Aspartate4-semialdehyde => 2 H2O + H+ + Dihydrodipicolinate  (cytosol)
   Genes: bin58.fa_assembly.RAST.CDS.449_mRNA and bin58.fa_assembly.RAST.CDS.449

Peptidoglycan Metabolism
1. Undecaprenyl-diphospho-N-acetylmuramoyl-(N-acetylglucosamine)- (rxn03406_c0), EC 6.3.1.2
   ATP + NH3 + Undecaprenyl-diphospho-N-acetylmuramoyl-(N-acetylglucosamine)-L-alanyl-D-glutamyl-L-lysyl-D-alanyl-D-alanine => ADP + Phosphate + H+ + Undecaprenyl-diphospho-N-acetylmuramoyl-(N-acetylglucosamine)-L-alanyl-D-glutaminyl-L-lysyl-D-alanyl-D-alanine  (cytosol)
   Genes: bin58.fa_assembly.RAST.CDS.1270_mRNA and bin58.fa_assembly.RAST.CDS.1270

Lipoic acid metabolism
1. ATP:lipoate adenylyltransferase (rxn07584_c0), EC 2.7.7.63
   ATP + Lipoate => PPi + Lipoyl-AMP  (cytosol)
   Genes: bin58.fa_assembly.RAST.CDS.768 and bin58.fa_assembly.RAST.CDS.768_mRNA
2. ATP:lipoate adenylyltransferase (rxn15699_c0), EC 2.7.7.63
   ATP + (R)-Lipoic acid => PPi + Lipoyl-AMP  (cytosol)
   Genes: bin58.fa_assembly.RAST.CDS.768 and bin58.fa_assembly.RAST.CDS.768_mRNA

Biotin metabolism
1. Biotin:CoA ligase (AMP-forming) (rxn00792_c0), EC 6.2.1.11, 6.3.4.10, 6.3.4.11, 6.3.4.15, 6.3.4.9
   ATP + BIOT => PPi + Biotinyl-5-AMP  (cytosol)
   Genes: bin58.fa_assembly.RAST.CDS.886
2. Biotinyl-5'-AMP:apo-[carboxylase] ligase (AMP-forming) (rxn06864_c0), EC 6.3.4.15, 6.3.4.10, 6.3.4.11, 6.3.4.9
   Biotinyl-5-AMP + Apo-[carboxylase] <=> AMP + H+ + Holo-[carboxylase]  (cytosol)
   Genes: bin58.fa_assembly.RAST.CDS.886

Cell Envelope Biosynthesis
1. GDP-mannose mannosyl hydrolase (rxn08599_c0)
   H2O + GDP-mannose <=> GDP + D-Mannose  (cytosol)
   Genes: bin58.fa_assembly.RAST.CDS.437_mRNA and bin58.fa_assembly.RAST.CDS.437

superoxide radicals degradation
1. Superoxide:superoxide oxidoreductase (rxn00206_c0), EC 1.15.1.1
   O2 + H2O2 => 2 H+ + 2 O2-  (cytosol)
   Genes: bin58.fa_assembly.RAST.CDS.961_mRNA and bin58.fa_assembly.RAST.CDS.961

Murein Recycling
1. UDP-N-acetylmuramoyl-L-alanyl-D-gamma-glutamyl-meso-2,6-diaminopimelate-D-alanine L,D-carboxypeptidase (rxn09359_c0)
   H2O + UDP-N-acetylmuramoyl-L-alanyl-D-gamma-glutamyl-meso-2,6-diaminopimelate-D-alanine <=> D-Alanine + UDP-N-acetylmuramoyl-L-alanyl-D-gamma-glutamyl-meso-2-6-diaminopimelate  (cytosol)
   Genes: bin58.fa_assembly.RAST.CDS.572_mRNA and bin58.fa_assembly.RAST.CDS.572

Galactose metabolism
1. UDPglucose 4-epimerase (rxn00214_c0), EC 5.1.3.2
   UDP-glucose <=> UDP-galactose  (cytosol)
   Genes: bin58.fa_assembly.RAST.CDS.485 and bin58.fa_assembly.RAST.CDS.485_mRNA and bin58.fa_assembly.RAST.CDS.461_mRNA and bin58.fa_assembly.RAST.CDS.461

Ubiquinone and other terpenoid-quinone biosynthesis
1. L-Tyrosine:2-oxoglutarate aminotransferase (rxn00527_c0), EC 2.6.1.9, 2.6.1.1, 2.6.1.57, 2.6.1.5
   2-Oxoglutarate + L-Tyrosine <=> L-Glutamate + p-hydroxyphenylpyruvate  (cytosol)
   Genes: bin58.fa_assembly.RAST.CDS.610 and bin58.fa_assembly.RAST.CDS.610_mRNA and bin58.fa_assembly.RAST.CDS.232 and bin58.fa_assembly.RAST.CDS.232_mRNA

Respiration
1. polyphosphate kinase (rxn09176_c0), EC 2.7.4.1
   ATP + Phosphate <=> ADP + PPi  (cytosol)
   Genes: bin58.fa_assembly.RAST.CDS.1109 and bin58.fa_assembly.RAST.CDS.1109_mRNA

Oxidoreduction of electron transfer metabolites
1. NADH dehydrogenase (ubiquinone-8 & 3.5 protons) (rxn10122_c0), EC 1.6.5.3
   NADH [cytosol] + 4.5 H+ [cytosol] + Ubiquinone-8 [cytosol] => NAD [cytosol] + 3.5 H+ [extracellular space] + Ubiquinol-8 [cytosol]
   Genes: bin58.fa_assembly.RAST.CDS.101_mRNA and bin58.fa_assembly.RAST.CDS.763 and bin58.fa_assembly.RAST.CDS.100 and bin58.fa_assembly.RAST.CDS.99_mRNA and bin58.fa_assembly.RAST.CDS.102 and bin58.fa_assembly.RAST.CDS.101 and bin58.fa_assembly.RAST.CDS.99 and bin58.fa_assembly.RAST.CDS.100_mRNA and bin58.fa_assembly.RAST.CDS.102_mRNA and bin58.fa_assembly.RAST.CDS.763_mRNA

rubber biosynthesis
1. Farnesyl diphosphate:Isopentenyl diphosphate farnesyl cistransferase (rxn03843_c0), EC 2.5.1.-
   Isopentenyldiphosphate + Farnesyldiphosphate => PPi + H+ + trans,trans,cis-Geranylgeranyl diphosphate  (cytosol)
   Genes: bin58.fa_assembly.RAST.CDS.403_mRNA and bin58.fa_assembly.RAST.CDS.403

Carbon fixation in photosynthetic organisms
1. 3-phospho-D-glycerate carboxy-lyase (dimerizing; D-ribulose-1,5-bisphosphate-forming) (rxn00018_c0), EC 4.1.1.39
   H2O + CO2 + D-Ribulose 1,5-bisphosphate <=> 2 H+ + 2 3-Phosphoglycerate  (cytosol)
   Genes: bin58.fa_assembly.RAST.CDS.740 and bin58.fa_assembly.RAST.CDS.740_mRNA

Peptidoglycan biosynthesis
1. Undecaprenyl-diphospho-N-acetylmuramoyl-(N-acetylglucosamine)-L-alanyl-gamma-D-glutamyl-L-lysyl-D-alanyl-D-alanine:ammonia ligase (ADP-forming) (rxn03407_c0), EC 6.3.5.-
   ATP + NH3 + Undecaprenyl-diphospho-N-acetylmuramoyl-(N-acetylglucosamine)-L-alanyl-gamma-D-glutamyl-L-lysyl-D-alanyl-D-alanine => ADP + Phosphate + H+ + Undecaprenyl-diphospho-N-acetylmuramoyl-(N-acetylglucosamine)-L-alanyl-D-isoglutaminyl-L-lysyl-D-alanyl-D-alanine  (cytosol)
   Genes: bin58.fa_assembly.RAST.CDS.1270_mRNA and bin58.fa_assembly.RAST.CDS.1270
2. Undecaprenyl-diphospho-N-acetylmuramoyl-(N-acetylglucosamine)- (rxn03409_c0), EC 6.3.1.2
   ATP + NH3 + Undecaprenyl-diphospho-N-acetylmuramoyl--N-acetylglucosamine-L-ala-D-glu-meso-2-6-diaminopimeloyl-D-ala-D-ala => ADP + Phosphate + H+ + Undecaprenyl-diphospho-N-acetylmuramoyl-(N-acetylglucosamine)-L-alanyl-D-glutaminyl-meso-2,6-diaminopimeloyl-D-alanyl-D-alanine  (cytosol)
   Genes: bin58.fa_assembly.RAST.CDS.1270_mRNA and bin58.fa_assembly.RAST.CDS.1270

Glutathione metabolism
1. L-cysteinylglycine dipeptidase (rxn00650_c0), EC 3.4.11.1, 3.4.13.18, 3.4.11.2, 3.4.11.23, 3.4.13.-
   H2O + Cys-Gly <=> Glycine + L-Cysteine  (cytosol)
   Genes: bin58.fa_assembly.RAST.CDS.1038_mRNA and bin58.fa_assembly.RAST.CDS.1038 and bin58.fa_assembly.RAST.CDS.859_mRNA and bin58.fa_assembly.RAST.CDS.859

adenosylcobalamin biosynthesis II (aerobic)
1. S-adenosyl-L-methionine:uroporphyrinogen-III C-methyltransferase (rxn05005_c0), EC 2.1.1.107
   S-Adenosyl-L-methionine + UroporphyrinogenIII <=> S-Adenosyl-homocysteine + H+ + Precorrin 1  (cytosol)
   Genes: bin58.fa_assembly.RAST.CDS.1084_mRNA and bin58.fa_assembly.RAST.CDS.1084
2. S-adenosyl-L-methionine:precorrin-1 C-methyltransferase (rxn05006_c0), EC 2.1.1.107
   S-Adenosyl-L-methionine + Precorrin 1 <=> S-Adenosyl-homocysteine + Precorrin 2  (cytosol)
   Genes: bin58.fa_assembly.RAST.CDS.1084_mRNA and bin58.fa_assembly.RAST.CDS.1084

Butanoate metabolism
1. Acetoacetate:CoA ligase (AMP-forming) (rxn00988_c0), EC 6.2.1.16
   ATP + CoA + Acetoacetate => PPi + AMP + H+ + Acetoacetyl-CoA  (cytosol)
   Genes: bin58.fa_assembly.RAST.CDS.148_mRNA and bin58.fa_assembly.RAST.CDS.148
2. (S)-2-Hydroxy-2-methyl-3-oxobutanoate carboxy-lyase (rxn15383_c0), EC 4.1.1.5
   H+ + (2S)-2-hydroxy-2-methyl-3-oxobutanoate => CO2 + (-)-acetoin  (cytosol)
   Genes: bin58.fa_assembly.RAST.CDS.1104_mRNA and bin58.fa_assembly.RAST.CDS.1104

long-chain fatty acid activation
1. acyl-coenzyme A ligase (rxn09449_c0), EC 6.2.1.3
   ATP + CoA + ocdca => PPi + AMP + H+ + strcoa  (cytosol)
   Genes: bin58.fa_assembly.RAST.CDS.148_mRNA and bin58.fa_assembly.RAST.CDS.148
2. acyl-coenzyme A ligase (rxn05736_c0), EC 6.2.1.3
   ATP + CoA + Myristic acid => PPi + AMP + H+ + Myristoyl-CoA  (cytosol)
   Genes: bin58.fa_assembly.RAST.CDS.148_mRNA and bin58.fa_assembly.RAST.CDS.148

Vitamin B6 metabolism
1. Pyridoxal 5-phosphate synthase (rxn05144_c0)
   L-Glutamine + Glyceraldehyde3-phosphate + D-Ribulose5-phosphate => 3 H2O + Phosphate + Pyridoxal phosphate + L-Glutamate + H+  (cytosol)
   Genes: bin58.fa_assembly.RAST.CDS.611 and bin58.fa_assembly.RAST.CDS.1121 and bin58.fa_assembly.RAST.CDS.1121_mRNA and bin58.fa_assembly.RAST.CDS.611_mRNA

nucleoside and nucleotide degradation (archaea)
1. RXN-8800 (rxn25163_c0)
   Phosphate + AMP <=> Adenine + Ribose 1,5-bisphosphate  (cytosol)
   Genes: bin58.fa_assembly.RAST.CDS.1070 and bin58.fa_assembly.RAST.CDS.1070_mRNA
2. ribose 1,5-bisphosphate isomerase (rxn10594_c0), EC 5.3.1.29
   Ribose 1,5-bisphosphate <=> 2 H+ + D-Ribulose 1,5-bisphosphate  (cytosol)
   Genes: bin58.fa_assembly.RAST.CDS.741

Nucleotide Metabolism
1. adenylate kinase (Inorganic triphosphate) (rxn10052_c0)
   AMP + Triphosphate <=> ADP + PPi  (cytosol)
   Genes: bin58.fa_assembly.RAST.CDS.20 and bin58.fa_assembly.RAST.CDS.20_mRNA

Cofactor and Prosthetic Group Metabolism
1. hydrogen peroxide reductase (thioredoxin) (rxn09296_c0), EC 1.11.1.-
   H2O2 + trdrd => 2 H2O + trdox  (cytosol)
   Genes: (bin58.fa_assembly.RAST.CDS.66_mRNA and bin58.fa_assembly.RAST.CDS.66) or (bin58.fa_assembly.RAST.CDS.56_mRNA and bin58.fa_assembly.RAST.CDS.56)

Cofactor and Prosthetic Group Biosynthesis
1. 4-amino-2-methyl-5-phosphomethylpyrimidine synthetase (rxn08131_c0)
   H2O + NAD + AIR <=> NADH + 2 Formate + 4 H+ + 4-Amino-5-phosphomethyl-2-methylpyrimidine  (cytosol)
   Genes: bin58.fa_assembly.RAST.CDS.1249_mRNA and bin58.fa_assembly.RAST.CDS.1249

Oxidative Phosphorylation
1. polyphosphate kinase (rxn00104_c0), EC 2.7.4.1
   ATP + PPi + H+ <=> ADP + Triphosphate  (cytosol)
   Genes: bin58.fa_assembly.RAST.CDS.1109 and bin58.fa_assembly.RAST.CDS.1109_mRNA
2. hydrogenase (ubiquinone-8: 2 protons) (periplasm) (rxn08734_c0), EC 1.18.99.1
   2 H+ [cytosol] + H2 [cytosol] + Ubiquinone-8 [cytosol] => 2 H+ [extracellular space] + Ubiquinol-8 [cytosol]
   Genes: bin58.fa_assembly.RAST.CDS.621

Fatty acid activation
1. fatty-acid--CoA ligase (octadecenoate) (rxn09448_c0)
   ATP + CoA + octadecenoate => PPi + AMP + Octadecenoyl-CoA  (cytosol)
   Genes: bin58.fa_assembly.RAST.CDS.148_mRNA and bin58.fa_assembly.RAST.CDS.148

Phenylalanine metabolism
1. L-Phenylalanine:2-oxoglutarate aminotransferase (rxn00493_c0), EC 2.6.1.58, 2.6.1.1, 2.6.1.9, 2.6.1.57, 2.6.1.5
   2-Oxoglutarate + L-Phenylalanine <=> L-Glutamate + Phenylpyruvate  (cytosol)
   Genes: bin58.fa_assembly.RAST.CDS.610 and bin58.fa_assembly.RAST.CDS.610_mRNA and bin58.fa_assembly.RAST.CDS.232 and bin58.fa_assembly.RAST.CDS.232_mRNA
2. acetaldehyde:NAD+ oxidoreductase (CoA-acetylating) (rxn00171_c0), EC 1.2.1.10
   NAD + CoA + Acetaldehyde => NADH + Acetyl-CoA + H+  (cytosol)

reductive acetyl coenzyme A pathway I (homoacetogenic bacteria)
1. acetyl-CoA:corrinoid protein O-acetyltransferase (rxn19033_c0), EC 2.3.1.169
   Acetyl-CoA + Corrinoid-Fe-S-proteins [c0] <=> CoA + CO + CH3-Co(III)FeSP  (cytosol)
   Genes: bin58.fa_assembly.RAST.CDS.710_mRNA and bin58.fa_assembly.RAST.CDS.710
2. [c0] (rxn40505_c0), EC 1.2.7.4
   H2O + CO + 2 Oxidizedferredoxin <=> CO2 + 3 H+ + 2 Reducedferredoxin  (cytosol)
   Genes: bin58.fa_assembly.RAST.CDS.895 or (bin58.fa_assembly.RAST.CDS.1233 and bin58.fa_assembly.RAST.CDS.1233_mRNA)

pyruvate fermentation to acetate and lactate I
1. pyruvate:NAD+ 2-oxidoreductase (CoA-acetylating) (rxn00154_c0), EC 2.3.1.12, 1.8.1.4, 1.2.1.-, 1.2.4.1
   NAD + CoA + Pyruvate <=> NADH + CO2 + Acetyl-CoA  (cytosol)
   Genes: bin58.fa_assembly.RAST.CDS.769_mRNA and bin58.fa_assembly.RAST.CDS.769

S-methyl-5'-thioadenosine degradation III
1. S-methyl-5'-thioadenosine amidohydrolase (rxn16503_c0), EC 3.5.4.31
   H2O + H+ + 5-Methylthioadenosine <=> NH3 + 5'-Deoxy-5'-methylthioinosine  (cytosol)
   Genes: bin58.fa_assembly.RAST.CDS.1041 or bin58.fa_assembly.RAST.CDS.1041

superpathway of branched chain amino acid biosynthesis
1. (R)-2,3-Dihydroxy-3-methylbutanoate:NADP+ oxidoreductase (isomerizing) (rxn15466_c0), EC 1.1.1.86
   NADP + (2R)-2,3-dihydroxy-3-methylbutanoate <=> NADPH + H+ + (2S)-2-hydroxy-2-methyl-3-oxobutanoate  (cytosol)
   Genes: bin58.fa_assembly.RAST.CDS.203 and bin58.fa_assembly.RAST.CDS.203_mRNA

ATP biosynthesis
1. F(1)-ATPase (rxn08173_c0), EC 3.6.3.14, 7.1.2.2
   ADP [cytosol] + Phosphate [cytosol] + 4 H+ [extracellular space] <=> H2O [cytosol] + ATP [cytosol] + 3 H+ [cytosol]
   Genes: (bin58.fa_assembly.RAST.CDS.466 and bin58.fa_assembly.RAST.CDS.466_mRNA) or (bin58.fa_assembly.RAST.CDS.467 and bin58.fa_assembly.RAST.CDS.467_mRNA) or (bin58.fa_assembly.RAST.CDS.349_mRNA and bin58.fa_assembly.RAST.CDS.350_mRNA and bin58.fa_assembly.RAST.CDS.349 and bin58.fa_assembly.RAST.CDS.350) or (bin58.fa_assembly.RAST.CDS.348 and bin58.fa_assembly.RAST.CDS.348_mRNA)

prenylated FMNH2 biosynthesis
1. [c0] (rxn46694_c0), EC 2.5.1.129
   FMNH2 + DMAP <=> Phosphate + 3,3,4,5-tetramethyl-7-[(2S,3S,4R)-2,3,4-trihydroxy-5-(phosphonatooxy)pentyl]-2,3-dihydro-1H,7H-naphtho[1,8-fg]pteridine-9,11(8H,10H)-dione  (cytosol)
   Genes: bin58.fa_assembly.RAST.CDS.1163_mRNA and bin58.fa_assembly.RAST.CDS.1163

Thiamine metabolism
1. thiC (gene name) (rxn20643_c0), EC 4.1.99.17
   S-Adenosyl-L-methionine + AIR => Formate + L-Methionine + H+ + CO + 4-Amino-5-phosphomethyl-2-methylpyrimidine + 5'-Deoxyadenosine  (cytosol)
   Genes: bin58.fa_assembly.RAST.CDS.1249_mRNA and bin58.fa_assembly.RAST.CDS.1249

thiazole biosynthesis I (facultative anaerobic bacteria)
1. [c0] (rxn43837_c0)
   C15812 + Adenylated-ThiS-Proteins + 2 Reducedferredoxin => AMP + Sulfur-Carrier-Proteins-ThiI + C-terminal Gly-NH-CH(2)-C(O)SH residue + 2 Oxidizedferredoxin  (cytosol)
   Genes: bin58.fa_assembly.RAST.CDS.245 and bin58.fa_assembly.RAST.CDS.245_mRNA

thiazole component of thiamine diphosphate biosynthesis I
1. cysteine:[ThiI sulfur-carrier protein]-L-cysteine sulfurtransferase desulfurase (rxn45692_c0)
   L-Cysteine + Sulfur-Carrier-Proteins-ThiI => L-Alanine + C15812  (cytosol)
   Genes: bin58.fa_assembly.RAST.CDS.816_mRNA and bin58.fa_assembly.RAST.CDS.816

tetrahydromethanopterin biosynthesis
1. [c0] (rxn46469_c0), EC 4.3.2.-
   4-(beta-D-ribofuranosyl)-N-succinylaminobenzene 5'-phosphate <=> Fumarate + (1S)-1-(4-aminophenyl)-1,4-anhydro-5-O-phosphonato-D-ribitol  (cytosol)
   Genes: bin58.fa_assembly.RAST.CDS.313

Nitrogen metabolism
1. carbamate hydro-lyase (rxn05064_c0), EC 4.2.1.104, 3.5.1.110
   2 H+ + Carbamate => CO2 + NH3  (cytosol)

Tryptophan metabolism
1. rxn02989 (rxn02989_c0)
   2-Amino-3-carboxymuconate semialdehyde => H2O + Quinolinate  (cytosol)

Nucleotide Salvage Pathway
1. ATP aminohydrolase (rxn00064_c0), EC 3.5.4.18
   H2O + ATP + H+ => NH3 + ITP  (cytosol)

aminopropanol phosphate biosynthesis II
1. L-2-amino-3-oxobutanoate decarboxylation (spontaneous) (rxn02666_c0)
   H+ + L-2-Amino-acetoacetate => CO2 + Aminoacetone  (cytosol)

L-lysine degradation VII
1. RXN-8243 (rxn24718_c0)
   H2O2 + 2-Oxo-6-aminocaproate => H2O + CO2 + 5-Aminopentanoate  (cytosol)

TCA cycle
1. Dihydrolipoamide:NAD+ oxidoreductase (rxn01241_c0), EC 1.8.1.4
   NAD + Dihydrolipoamide => NADH + H+ + Lipoamide  (cytosol)

coenzyme M biosynthesis I
1. sulfomethyl thiazolidine synthase (rxn10603_c0)
   Sulfoacetaldehyde + L-Cysteine => 2-(sulfomethyl)thiazolidine-4-carboxylic acid + H2O  (cytosol)
2. coenzyme M synthase (rxn10479_c0)
   sulfoethylcysteine + H2O => NH3 + Pyruvate + CoM  (cytosol)

Taurine and hypotaurine metabolism
1. Taurine:ferricytochrome-c oxidoreductase (deaminating) (rxn01234_c0), EC 1.4.2.-
   2 Cytochrome c3+ + Taurine + H2O => 2 Cytochrome c2+ + NH3 + 2 H+ + Sulfoacetaldehyde  (cytosol)

Transport, Mitochondrial
1. Transport of adenosine 3',5'-bisphosphate, extracellular (rxn09665_c0)
   Adenosine 3-5-bisphosphate [cytosol] => Adenosine 3-5-bisphosphate [extracellular space]
2. SERt2 (rxn05307_c0), EC 2.A.42.-.-
   L-Serine [extracellular space] + H+ [extracellular space] => L-Serine [cytosol] + H+ [cytosol]

Synthesis and degradation of ketone bodies
1. acetyl-CoA:acetoacetyl-CoA C-acetyltransferase (thioester-hydrolysing, carboxymethyl-forming) (rxn01454_c0), EC 2.3.3.10, 4.1.3.5
   H2O + Acetyl-CoA + Acetoacetyl-CoA => CoA + H+ + HMG-CoA  (cytosol)

Purine and Pyrimidine Biosynthesis
1. guanylate kinase (GMP:dATP) (rxn09562_c0)
   H+ + dATP + GMP => GDP + dADP  (cytosol)

1,3-propanediol biosynthesis (engineered)
1. D-glucose transport in via proton symport (rxn05573_c0)
   D-Glucose [extracellular space] + H+ [extracellular space] => D-Glucose [cytosol] + H+ [cytosol]

Coenzyme M Biosynthesis
1. sulfoethylcysteine synthase (rxn10598_c0)
   NADH + H+ + 2-(sulfomethyl)thiazolidine-4-carboxylic acid => NAD + sulfoethylcysteine  (cytosol)

superpathway of chorismate metabolism
1. GTP 7,8-8,9-dihydrolase (rxn00299_c0), EC 3.5.4.16
   H2O + GTP => Formate + H+ + 7,8-Dihydroneopterin 3'-triphosphate  (cytosol)

Tyrosine metabolism
1. L-tyrosine carboxy-lyase (tyramine-forming) (rxn00529_c0), EC 4.1.1.25, 4.1.1.28
   H+ + L-Tyrosine => Tyramine + CO2  (cytosol)

archaetidylinositol biosynthesis
1. rxn44994_c0, EC 2.7.8.39
   Inositol 3-phosphate + 5'-O-[({[(2S)-2,3-bis{[(3R,7R,11R)-3,7,11,15-tetramethylhexadecyl]oxy}propoxy]phosphinato}oxy)phosphinato]cytidine => CMP + H+ + (2S)-2,3-bis{[(3R,7R,11R)-3,7,11,15-tetramethylhexadecyl]oxy}propyl (1S,2R,3S,4S,5R,6R)-2,3,4,6-tetrahydroxy-5-(phosphonatooxy)cyclohexyl phosphate  (cytosol)
2. rxn47256_c0
   H2O + (2S)-2,3-bis{[(3R,7R,11R)-3,7,11,15-tetramethylhexadecyl]oxy}propyl (1S,2R,3S,4S,5R,6R)-2,3,4,6-tetrahydroxy-5-(phosphonatooxy)cyclohexyl phosphate => Phosphate + 2,3-O-diphytanyl-sn-glycero-1-phospho-myo-inositol  (cytosol)